Histidine metabolism in an organism or community that the file does not name
Subsystem of allOutput (diCenzo-GC/S_meliloti_pSymA_swapping), a genome-scale metabolic model of an organism or community that the file does not name. It holds 16 reactions and 33 genes.
The model file names no subsystems; reactions are grouped by the subsystem or pathway that their identifiers have in BiGG, VMH, KEGG or MetaCyc, so a group may be only a fragment of its pathway.

- H2O + L-histidinol-phosphate -> H+ + Phosphate + L-Histidinol in the cytosol. L-Histidinol-phosphate phosphohydrolase (EC 3.1.3.15), encoded by Annotated_BL225C.CDS.11962 or Annotated_BL225C.CDS.9787 or Annotated_BL225C.CDS.2863.
- NAD + L-Histidinol <-> H+ + NADH + L-Histidinal in the cytosol. L-Histidinol:NAD+ oxidoreductase (EC 1.1.1.23), encoded by Annotated_BL225C.CDS.11986 or Annotated_BL225C.CDS.7360.
- H2O + NAD + L-Histidinal -> 2 H+ + NADH + L-Histidine in the cytosol. L-Histidinal:NAD+ oxidoreductase (EC 1.1.1.23), encoded by Annotated_BL225C.CDS.11986 or Annotated_BL225C.CDS.7360.
- L-Histidine -> NH3 + Urocanate in the cytosol. L-Histidine ammonia-lyase (EC 4.3.1.3), encoded by Annotated_BL225C.CDS.12559 or Annotated_BL225C.CDS.9666.
- 4-Imidazolone-5-propanoate <-> H2O + Urocanate in the cytosol. 4,5-Dihydro-4-oxo-5-imidazolepropanoate hydro-lyase (EC 4.2.1.49), encoded by Annotated_BL225C.CDS.12561.
- H2O + NAD + Imidazole acetaldehyde -> 2 H+ + NADH + 4-Imidazoleacetate in the cytosol. Imidazole acetaldehyde:NAD+ oxidoreductase (EC 1.2.1.3), encoded by Annotated_BL225C.CDS.12587 or Annotated_BL225C.CDS.4108 or Annotated_BL225C.CDS.9310 or Annotated_BL225C.CDS.9168 or Annotated_BL225C.CDS.11514 or Annotated_BL225C.CDS.11056 or Annotated_BL225C.CDS.10618 or Annotated_BL225C.CDS.4109.
- H2O + 4-Imidazolone-5-propanoate -> N-Formimino-L-glutamate in the cytosol. 4-imidazolone-5-propanoate amidohydrolase (EC 3.5.2.7), encoded by Annotated_BL225C.CDS.12558.
- H2O + N-Formimino-L-glutamate <-> N-Formyl-L-glutamate + NH3 in the cytosol. N-Formimino-L-glutamate iminohydrolase (EC 3.5.3.13), encoded by Annotated_BL225C.CDS.9662.
- H2O + N-Formyl-L-glutamate <-> Formate + L-Glutamate in the cytosol. N-Formyl-L-glutamate amidohydrolase (EC 3.5.1.68), encoded by Annotated_BL225C.CDS.11237 or Annotated_BL225C.CDS.12560 or Annotated_BL225C.CDS.11222 or Annotated_BL225C.CDS.9788 or Annotated_BL225C.CDS.8848.
- L-histidinol-phosphate + 2-Oxoglutarate <-> L-Glutamate + imidazole acetol-phosphate in the cytosol. 5-Amino-2-oxopentanoate:2-oxoglutarate aminotransferase (EC 2.6.1.9), encoded by (Annotated_BL225C.CDS.9625 or Annotated_BL225C.CDS.10175) and Annotated_BL225C.CDS.9625.
- ATP + PRPP -> PPi + Phosphoribosyl-ATP in the cytosol. 1-(5-Phospho-D-ribosyl)-ATP:pyrophosphate phosphoribosyl-transferase (EC 2.4.2.17), encoded by Annotated_BL225C.CDS.7546 or (unknown gene and Annotated_BL225C.CDS.7545).
- H2O + Phosphoribosyl-ATP -> PPi + Phosphoribosyl-AMP in the cytosol. Phosphoribosyl-ATP pyrophosphohydrolase (EC 3.6.1.31), encoded by Annotated_BL225C.CDS.10292 and Annotated_BL225C.CDS.8188.
- H2O + Phosphoribosyl-AMP <-> phosphoribosylformiminoaicar-phosphate in the cytosol. 1-(5-phospho-D-ribosyl)-AMP 1,6-hydrolase (EC 3.5.4.19), encoded by Annotated_BL225C.CDS.10292 and Annotated_BL225C.CDS.8188.
- phosphoribosylformiminoaicar-phosphate <-> phosphoribulosylformimino-AICAR-phosphate in the cytosol. N-(5'-Phospho-D-ribosylformimino)-5-amino-1- (EC 5.3.1.16), encoded by Annotated_BL225C.CDS.10294.
- L-Glutamine + phosphoribulosylformimino-AICAR-phosphate -> H+ + L-Glutamate + AICAR + D-erythro-imidazol-glycerol-phosphate in the cytosol. Imidazole-glycerol-3-phosphate synthase (EC 2.4.2.-, 4.1.3.-, 4.3.2.10), encoded by Annotated_BL225C.CDS.10293 and Annotated_BL225C.CDS.10295.
- D-erythro-imidazol-glycerol-phosphate -> H2O + imidazole acetol-phosphate in the cytosol. D-erythro-1-(Imidazol-4-yl)glycerol 3-phosphate hydro-lyase (EC 4.2.1.19), encoded by Annotated_BL225C.CDS.10297.